metacyc_16_0_correct_with_REVERSE (sthiele/pyasp): albaflavenone biosynthesis
Organism: an organism or community that the file does not name
5 reactions.
The model file names no subsystems; reactions are grouped by the subsystem or pathway that their identifiers have in BiGG, VMH, KEGG or MetaCyc, so a group may be only a fragment of its pathway.

1. rxn07621
   (2E,6E)-farnesyl diphosphate: C15H25O7P2 -> epi-isozizaene: C15H24 + diphosphate: HO7P2  (CCO-CYTOSOL)

2. (+)-epi-isozizaene,NADPH:oxygen oxidoreductase (5-hydroxylating)
   epi-isozizaene: C15H24 + oxygen: O2 + NADPH: C21H26N7O17P3 + H+: H -> (4S)-albaflavenol: C15H24O + H2O: H2O + NADP+: C21H25N7O17P3  (CCO-CYTOSOL)

3. (+)-epi-isozizaene,NADPH:oxygen oxidoreductase (5-hydroxylating)
   (4S)-albaflavenol: C15H24O + oxygen: O2 + NADPH: C21H26N7O17P3 + H+: H -> albaflavenone: C15H22O + 2 H2O: H2O + NADP+: C21H25N7O17P3  (CCO-CYTOSOL)

4. (+)-epi-isozizaene,NADPH:oxygen oxidoreductase (5-hydroxylating)
   epi-isozizaene: C15H24 + oxygen: O2 + NADPH: C21H26N7O17P3 + H+: H -> (4R)-albaflavenol: C15H24O + H2O: H2O + NADP+: C21H25N7O17P3  (CCO-CYTOSOL)

5. (+)-epi-isozizaene,NADPH:oxygen oxidoreductase (5-hydroxylating)
   (4R)-albaflavenol: C15H24O + oxygen: O2 + NADPH: C21H26N7O17P3 + H+: H -> albaflavenone: C15H22O + 2 H2O: H2O + NADP+: C21H25N7O17P3  (CCO-CYTOSOL)